Path2Models BMID000000140347: Streptomycin biosynthesis
Organism: Aggregatibacter actinomycetemcomitans ANH9381
7 reactions and 15 genes.
The model assigns no subsystems; reactions are grouped by the KEGG pathway of their KEGG reaction, so a group may be only a fragment of its pathway. Arrows are two-way because the pipeline did not curate directions.

- H(+) + dTDP-4-dehydro-6-deoxy-L-mannose(2-) + NADPH <-> NADP(+) + dTDP-6-deoxy-beta-L-mannose in the intracellular. dTDP-6-deoxy-L-talose:NADP+ 4-oxidoreductase (EC 1.1.1.133, 1.1.1.134), encoded by ANH9381_2089. KEGG R02776, R02777.
- dTDP-4-dehydro-6-deoxy-L-mannose(2-) <-> dTDP-4-dehydro-6-deoxy-alpha-D-glucose in the intracellular. dTDP-4-dehydro-6-deoxy-D-glucose 3,5-epimerase (EC 5.1.3.13), encoded by ANH9381_2088. KEGG R06514.
- H2O + dTDP-4-dehydro-6-deoxy-alpha-D-glucose <-> dTDP-alpha-D-glucose in the intracellular. dTDPglucose 4,6-hydro-lyase (EC 4.2.1.46), encoded by ANH9381_2069 or ANH9381_2070 or ANH9381_2091 or MetaCyc_GHNV_1982_MONOMER or MetaCyc_GHNV_1983_MONOMER or MetaCyc_GHNV_2004_MONOMER. KEGG R06513.
- H(+) + diphosphate(3-) + dTDP-alpha-D-glucose <-> H(+) + dTTP(3-) + alpha-D-glucose 1-phosphate(2-) in the intracellular. dTTP:alpha-D-glucose-1-phosphate thymidylyltransferase (EC 2.7.7.24, 2.7.7.33), encoded by ANH9381_2090 or MetaCyc_GHNV_2003_MONOMER. KEGG R02328.
- H(+) + NADH(2-) + 2,4,6/3,5-pentahydroxycyclohexanone <-> myo-inositol + NAD(+) in the intracellular. myo-Inositol:NAD+ 2-oxidoreductase (EC 1.1.1.18), encoded by ANH9381_2207. KEGG R01183.
- H2O + 1D-myo-inositol 3-phosphate(2-) <-> myo-inositol + phosphate in the intracellular. 1D-myo-Inositol 3-phosphate phosphohydrolase (EC 3.1.3.25), encoded by ANH9381_1203 or ANH9381_2199 or MetaCyc_GHNV_1164_MONOMER or MetaCyc_GHNV_2106_MONOMER. KEGG R01187.
- beta-D-glucose 6-phosphate(2-) <-> 1D-myo-inositol 3-phosphate(2-) in the intracellular. 1D-myo-inositol-3-phosphate lyase (isomerizing) (EC 5.5.1.4), no gene assigned. KEGG R07324.